Model Exported from COBRA Toolbox (hongzhonglu/yeast_GEM_multi_omics_analysis): Arachidonic acid metabolism
Organism: Saccharomyces cerevisiae S288C
6 reactions and 1 gene.

reaction | equation | compartment | EC | gene rule | PMID
leukotriene A4 hydrolase | H2O + leukotriene A4 <-> (5S,6S)-di-HETE | cytoplasm | - | LAP2 | -
leukotriene A4 hydrolase | H2O + leukotriene A4 <-> (5S,6S)-di-HETE | cytoplasm | - | LAP2 | -
leukotriene A4 hydrolase | H2O + leukotriene A4 <-> Delta(6)-trans,Delta(8)-cis-leukotriene B4 | cytoplasm | - | LAP2 | -
leukotriene A4 hydrolase | H2O + leukotriene A4 <-> Delta(6)-trans,Delta(8)-cis-leukotriene B4 | cytoplasm | - | LAP2 | -
leukotriene A4 hydrolase | H2O + leukotriene A4 <-> leukotriene B4 | cytoplasm | - | LAP2 | -
leukotriene A4 hydrolase | H2O + leukotriene A4 <-> leukotriene B4 | cytoplasm | - | LAP2 | -